One subsystem of ArabidopsisCoreModel (emilpaulitz/PCM), a genome-scale metabolic model of an organism or community that the file does not name: 4 reactions and 11 genes.

reaction | equation | compartment | EC | gene rule | PMID
1-deoxy-D-xylulose-5-phosphate_synthase | H+ + D-Glyceraldehyde 3-phosphate + Pyruvate => CO2 + 1-Deoxy-D-xylulose_5-phosphate | chloroplast | 2.2.1.7 | NW_015918261.1_prot_XP_016467753.1_60467 or NW_015820264.1_prot_XP_016500332.1_14169 | -
1-deoxy-D-xylulose-5-phosphate_isomeroreductase | Nicotinamide adenine dinucleotide phosphate + 2-C-Methyl-D-erythritol_4-phosphate <=> H+ + Nicotinamide adenine dinucleotide phosphate - reduced + 1-Deoxy-D-xylulose_5-phosphate | chloroplast | 1.1.1.267 | LOC107779016 or LOC107818871 or NW_015904717.1_prot_XP_016454842.1_48827 or NW_015820533.1_prot_XP_016500416.1_14244 | -
2-C-methyl-D-erythritol 4-phosphate cytidylyltransferase | H+ + Cytidine triphosphate + 2-C-Methyl-D-erythritol_4-phosphate <=> Diphosphate, Pyrophosphate + 4-Cytidine_5-diphospho-2-C-methyl-D-erythritol | chloroplast | 2.7.7.60 | LOC107768615 or LOC107791921 or NW_015888619.1_prot_XP_016443222.1_38400 | -
CDP-ME_kinase | Adenosine triphosphate + 4-Cytidine_5-diphospho-2-C-methyl-D-erythritol => H+ + Adenosine diphosphate + 2-Phospho-4-cytidine_5-diphospho-2-C-methyl-D-erythritol | chloroplast | 2.7.1.148 | LOC107788194 or LOC107822567 | -

Genes: NW_015918261.1_prot_XP_016467753.1_60467, NW_015820264.1_prot_XP_016500332.1_14169, LOC107779016, LOC107818871, NW_015904717.1_prot_XP_016454842.1_48827, NW_015820533.1_prot_XP_016500416.1_14244, LOC107768615, LOC107791921, NW_015888619.1_prot_XP_016443222.1_38400, LOC107788194, LOC107822567

Subsystem: terpenoid backbone biosynthesis, MEP/DOXP pathway,terpenoid backbone biosynthesis,MetaCyc:methylerythritol phosphate pathway I,MetaCyc:methylerythritol phosphate pathway II